PHAs Metabolism in an organism or community that the file does not name
Subsystem of NT5051 (franciscozorrilla/melanie_screen_GEMs), a genome-scale metabolic model of an organism or community that the file does not name. It holds 4 reactions.
The model file names no subsystems; reactions are grouped by the subsystem or pathway that their identifiers have in BiGG, VMH, KEGG or MetaCyc, so a group may be only a fragment of its pathway.

- (R)-3-Hydroxydodecanoyl-[acyl-carrier protein] + CoA <=> Acyl carrier protein + (R)-3-Hydroxydodecanoyl-CoA in the cytosol. 3 Hydroxyacyl ACPCoA Transacylase, no gene assigned.
- (R)-3-Hydroxytetradecanoyl-[acyl-carrier protein] + CoA <=> Acyl carrier protein + (R)-3-hydroxytetradecanoyl-coa in the cytosol. 3 Hydroxyacyl ACPCoA Transacylase, no gene assigned.
- 3-Oxotetradecanoyl-CoA + H+ + NADPH <=> NADP+ + (R)-3-hydroxytetradecanoyl-coa in the cytosol. 3R  3 Hydroxyacyl CoANADP oxidoreductase (EC 1.1.1.36), no gene assigned.
- 3-Oxododecanoyl-CoA + H+ + NADPH <=> NADP+ + (R)-3-Hydroxydodecanoyl-CoA in the cytosol. R  Hydroxyacyl CoANADP oxidoreductase, no gene assigned.